RBC-GEM (akey7/blood-storage-in-silico): Nucleotide metabolism
Organism: an organism or community that the file does not name
61 reactions and 84 genes.

1. Cytidylate kinase (ATP:CMP), EC 2.7.4.14, 2.7.4.25
   ATP + CMP => ADP + CDP  (cytosol)
   Genes: KCY [CMPK1] or CMPK2
   MetaNetX MNXR97047

2. Adenylate kinase (AMP:CTP)
   AMP + CTP <=> ADP + CDP  (cytosol)
   Genes: KAD1 [AK1]

3. Adenylate kinase (dAMP:CTP)
   CTP + dAMP <=> CDP + dADP  (cytosol)
   Genes: KAD1 [AK1]

4. Adenylate kinase (dAMP:GTP)
   dAMP + GTP <=> dADP + GDP  (cytosol)
   Genes: KAD1 [AK1]

5. Adenylate kinase (dAMP:ITP)
   dAMP + ITP <=> dADP + IDP  (cytosol)
   Genes: KAD1 [AK1]

6. Adenylate kinase (dAMP:UTP)
   dAMP + UTP <=> dADP + UDP  (cytosol)
   Genes: KAD1 [AK1]

7. Adenylate kinase (AMP:ITP)
   AMP + ITP <=> ADP + IDP  (cytosol)
   Genes: KAD1 [AK1]

8. Nucleoside-diphosphate kinase (ATP:UDP), EC 2.7.4.6
   ATP + UDP => ADP + UTP  (cytosol)
   Genes: NDKA [NME1] or (NDKA [NME1] and NDKB [NME2]) or NDKB [NME2] or (NDKA [NME1] and NDK3 [NME3]) or KAD1 [AK1] or NDK3 [NME3]
   Rhea 25098.0; KEGG R00156; MetaNetX MNXR101935

9. Adenylate kinase (AMP:UTP)
   AMP + UTP <=> ADP + UDP  (cytosol)
   Genes: KAD1 [AK1]

10. NTP phosphohydrolase (UTP)
   H2O + UTP => H+ + Orthophosphate + UDP  (cytosol)
   Genes: ABCE1

11. Inorganic diphosphatase, EC 3.6.1.1
   H2O + Diphosphate => H+ + 2 Orthophosphate  (cytosol)
   Genes: IPYR [PPA1] or LHPP or PRUN1 [PRUNE1] or IPYR2 [PPA2]
   Rhea 24576.0; KEGG R00004; MetaNetX MNXR100808

12. 2',3'-cyclic-nucleotide 3'-phosphodiesterase (2-AMP)
   2,3-Cyclic-AMP + H2O => Adenosine 2'-monophosphate + H+  (cytosol)
   Genes: CN37 [CNP]

13. 2'-nucleotidase (AMP)
   Adenosine 2'-monophosphate + H2O => Adenosine + Orthophosphate  (cytosol)
   Genes: NT5C or IMPA1 or IMPA2

14. 2',3'-cyclic-nucleotide 3'-phosphodiesterase (2-CMP)
   2,3-Cyclic-CMP + H2O => Cytidine 2'-monophosphate + H+  (cytosol)
   Genes: CN37 [CNP]

15. 2'-nucleotidase (CMP)
   Cytidine 2'-monophosphate + H2O => cytidine + Orthophosphate  (cytosol)
   Genes: NT5C or IMPA1 or IMPA2

16. Nucleoside phosphotransferase (dTMP:Cytidine)
   cytidine + dTMP => CMP + thymidine  (cytosol)
   Genes: 5NT3A [NT5C3A]

17. 2',3'-cyclic-nucleotide 3'-phosphodiesterase (2-GMP)
   2,3-Cyclic-GMP + H2O => Guanosine 2'-monophosphate + H+  (cytosol)
   Genes: CN37 [CNP]

18. 2'-nucleotidase (GMP)
   Guanosine 2'-monophosphate + H2O => Guanosine + Orthophosphate  (cytosol)
   Genes: NT5C or IMPA1 or IMPA2

19. 2',3'-cyclic-nucleotide 3'-phosphodiesterase (2-UMP)
   2,3-Cyclic-UMP + H2O => Uridine 2'-monophosphate + H+  (cytosol)
   Genes: CN37 [CNP]

20. 2'-nucleotidase (UMP)
   Uridine 2'-monophosphate + H2O => Orthophosphate + Uridine  (cytosol)
   Genes: NT5C or IMPA1 or IMPA2

21. Nucleoside phosphotransferase (dTMP:Uridine)
   dTMP + Uridine => thymidine + UMP  (cytosol)
   Genes: 5NT3A [NT5C3A]

22. Uridylate kinase (ATP:UMP), EC 2.7.4.14, 2.7.4.4
   ATP + UMP => ADP + UDP  (cytosol)
   Genes: KCY [CMPK1] or CMPK2
   Rhea 24400.0; KEGG R00158; MetaNetX MNXR105118

23. Uridylate kinase (dATP:UMP), EC 2.7.4.14
   dATP + UMP => dADP + UDP  (cytosol)
   Genes: KCY [CMPK1] or CMPK2
   MetaNetX MNXR105122

24. Adenylate kinase (AMP:GTP), EC 2.7.4.3
   AMP + GTP <=> ADP + GDP  (cytosol)
   Genes: KAD1 [AK1]
   Rhea 29863.0; MetaNetX MNXR95452

25. Diadenosine hexaphosphate hydrolase (ATP forming)
   P1,P5-bis(5'-adenosyl) pentaphosphate + H2O => ADP + ATP + 2 H+  (cytosol)
   Genes: NUDT3

26. Diadenosine hexaphosphate hydrolase (ATP forming)
   P1,P6-bis(5'-adenosyl)hexaphosphate + H2O => 2 ATP + 2 H+  (cytosol)
   Genes: NUDT3

27. Diadenosine hexaphosphate hydrolase (ADP forming)
   P1,P6-bis(5'-adenosyl)hexaphosphate + H2O => ADP + 2 H+ + Adenosine 5'-tetraphosphate  (cytosol)
   Genes: NUDT4

28. Adenosine-tetraphosphatase
   H2O + Adenosine 5'-tetraphosphate => ATP + H+ + Orthophosphate  (cytosol)

29. Nucleoside phosphotransferase (CMP:Inosine)
   CMP + Inosine => cytidine + IMP  (cytosol)
   Genes: 5NTC [NT5C2]

30. Cytidylate kinase (dATP:CMP), EC 2.7.4.14
   CMP + dATP => CDP + dADP  (cytosol)
   Genes: KCY [CMPK1] or CMPK2
   MetaNetX MNXR97059

31. 2'-deoxynucleoside 5'-phosphate N-hydrolase (dAMP)
   dAMP + H2O <=> 2-deoxy-D-ribose-5-phosphate + Adenine  (cytosol)
   Genes: DNPH1

32. 2'-deoxynucleoside 5'-phosphate N-hydrolase (dCMP)
   dCMP + H2O <=> 2-deoxy-D-ribose-5-phosphate + cytosine  (cytosol)
   Genes: DNPH1

33. 2'-deoxynucleoside 5'-phosphate N-hydrolase (dGMP)
   dGMP + H2O <=> 2-deoxy-D-ribose-5-phosphate + Guanine  (cytosol)
   Genes: DNPH1

34. 2'-deoxynucleoside 5'-phosphate N-hydrolase (dIMP)
   dIMP + H2O <=> 2-deoxy-D-ribose-5-phosphate + Hypoxanthine  (cytosol)
   Genes: DNPH1

35. 2'-deoxynucleoside 5'-phosphate N-hydrolase (dTMP)
   dTMP + H2O <=> 2-deoxy-D-ribose-5-phosphate + thymine  (cytosol)
   Genes: DNPH1

36. 2'-deoxynucleoside 5'-phosphate N-hydrolase (dUMP)
   dUMP + H2O <=> 2-deoxy-D-ribose-5-phosphate + uracil  (cytosol)
   Genes: DNPH1

37. ATP:dUMP phosphotransferase
   ATP + dUMP => ADP + dUDP  (cytosol)
   Genes: KTHY [DTYMK]

38. dATP:dUMP phosphotransferase, EC 2.7.4.9
   dATP + dUMP => dADP + dUDP  (cytosol)
   Genes: KTHY [DTYMK]
   Rhea 30655.0; KEGG R02098; MetaNetX MNXR105160

39. Bis(5'-nucleosyl)-tetraphosphatase [asymmetrical] (ATP)
   P1,P4-Bis(5'-guanosyl) tetraphosphate + H2O => GMP + GTP + 2 H+  (cytosol)
   Genes: AP4A [NUDT2]

40. 5'-nucleotidase (AMP), EC 3.1.3.5
   AMP + H2O => Adenosine + Orthophosphate  (extracellular space)
   Genes: PPBT [ALPL]
   Rhea 29375.0; KEGG R00183; MetaNetX MNXR102037

41. NTP phosphohydrolase (ATP)
   ATP + H2O => ADP + H+ + Orthophosphate  (cytosol)
   Genes: (TERA [VCP] and NSF1C [NSFL1C]) or (TERA [VCP] and FAF1) or (TERA [VCP] and NPL4 [NPLOC4] and UFD1) or (TERA [VCP] and NPL4 [NPLOC4] and UFD1 and FAF1) or (TERA [VCP] and NPL4 [NPLOC4] and UFD1 and FAF2) or (TERA [VCP] and NPL4 [NPLOC4] and UFD1 and UBXN1) or (TERA [VCP] and NPL4 [NPLOC4] and UFD1 and UBXN7) or (TERA [VCP] and PLAP [PLAA]) or (TERA [VCP] and VCIP1 [VCPIP1]) or (TERA [VCP] and UBXN6) or (TERA [VCP] and DERL1) or (VPS4B and VPS4A) or (HS90A [HSP90AA1] and CDC37) or (HS90B [HSP90AB1] and CDC37) or HSP7C [HSPA8] or RUVB2 [RUVBL2] or RUVB1 [RUVBL1] or (RUVB2 [RUVBL2] and RUVB1 [RUVBL1]) or ACTS [ACTA1] or ACTB or ACTG [ACTG1] or ACTH [ACTG2] or ACTC [ACTC1] or ABCE1 or NSF or CFTR
   Rhea 13065.0; KEGG R00086

42. NTP phosphohydrolase (ATP)
   ATP + H2O => ADP + H+ + Orthophosphate  (extracellular space)
   Genes: ENTP1 [ENTPD1] or PPBT [ALPL]

43. NTP phosphohydrolase (CTP)
   CTP + H2O => CDP + H+ + Orthophosphate  (cytosol)
   Genes: ABCE1

44. NTP phosphohydrolase (GTP)
   GTP + H2O => GDP + H+ + Orthophosphate  (cytosol)
   Genes: RAC1 or RAB5C or RB11B [RAB11B] or CDC42 or RAP2B or RASK [KRAS] or RAB5B or RAB10 or RAB3C or RAB8A or RB11B [RAB11B] or DYN2 [DNM2] or RHOA or RAP1A or RALA or RAN or RASN [NRAS] or RAB6B or RAB2B or RAB5A or RAB1A or ABCE1 or ARF6 or RAB2A or EF2 [EEF2] or ARF1 or DYN3 [DNM3] or RASH [HRAS]

45. Nucleoside triphosphate pyrophosphorylase (dCTP)
   dCTP + H2O => dCMP + H+ + Diphosphate  (cytosol)
   Genes: DCTP1 [DCTPP1]

46. Cytidylate kinase (dATP:dCMP), EC 2.7.4.14
   dATP + dCMP => dADP + dCDP  (cytosol)
   Genes: KCY [CMPK1] or CMPK2
   MetaNetX MNXR97051

47. NDP phosphohydrolase (dCDP), EC 3.6.1.12
   dCDP + H2O => dCMP + H+ + Orthophosphate  (cytosol)
   Genes: DCTP1 [DCTPP1]
   Rhea 64952.0; KEGG R01667; MetaNetX MNXR101930

48. Cytidylate kinase (ATP:dCMP), EC 2.7.4.14
   ATP + dCMP => ADP + dCDP  (cytosol)
   Genes: KCY [CMPK1] or CMPK2
   Rhea 11600.0; KEGG R00512; MetaNetX MNXR97053

49. Nucleoside triphosphate pyrophosphorylase (dITP), EC 3.6.1.19
   dITP + H2O => dIMP + H+ + Diphosphate  (cytosol)
   Genes: ITPA
   Rhea 28342.0; MetaNetX MNXR102050

50. Nucleoside triphosphate pyrophosphorylase (ITP), EC 3.6.1.19
   H2O + ITP => H+ + IMP + Diphosphate  (cytosol)
   Genes: ITPA
   Rhea 29399.0; KEGG R00720; MetaNetX MNXR102056

51. Nucleoside triphosphate pyrophosphorylase (XTP), EC 3.6.1.19
   H2O + XTP => H+ + Diphosphate + Xanthosine 5'-phosphate  (cytosol)
   Genes: ITPA
   Rhea 28610.0; KEGG R02720; MetaNetX MNXR102051

52. Inorganic triphosphatase, EC 3.6.1.25
   H2O + triphosphate => H+ + Orthophosphate + Diphosphate  (cytosol)
   Genes: NUDT3
   Rhea 14157.0; KEGG R00138; MetaNetX MNXR103069

53. Inorganic diphosphatase
   H2O + Diphosphate => H+ + 2 Orthophosphate  (extracellular space)
   Genes: PPBT [ALPL]

54. Guanosine-3',5'-bis(diphosphate) 3'-diphosphatase, EC 3.1.7.2
   H2O + Guanosine 3',5'-bis(diphosphate) => GDP + H+ + Diphosphate  (cytosol)
   Genes: MESH1 [HDDC3]

55. P1,P4-bis(5'-adenosyl) tetraphosphate
   2 ATP + H+ => P1,P4-Bis(5'-adenosyl) tetraphosphate + Diphosphate  (cytosol)
   Genes: GARS [GARS1] or SYK [KARS1]

56. Bis(5'-nucleosyl)-tetraphosphatase [asymmetrical] (ATP), EC 3.6.1.17
   P1,P4-Bis(5'-adenosyl) tetraphosphate + H2O => AMP + ATP + 2 H+  (cytosol)
   Genes: AP4A [NUDT2] or NUDT3
   Rhea 32039.0; KEGG R00184; MetaNetX MNXR95857

57. NDP phosphohydrolase (ADP)
   ADP + H2O => AMP + H+ + Orthophosphate  (extracellular space)
   Genes: ENTP1 [ENTPD1] or PPBT [ALPL]

58. ADP-ribose diphosphatase, EC 3.6.1.13, 3.6.1.53
   ADP-ribose + H2O => AMP + 2 H+ + Alpha-D-Ribose 5-phosphate  (cytosol)
   Genes: NUDT5
   Rhea 10412.0; KEGG R01054; MetaNetX MNXR106807, MNXR95480

59. ATP:D-ribose-5-phosphate adenylyltransferase
   ATP + H+ + Alpha-D-Ribose 5-phosphate => ADP-ribose + Diphosphate  (cytosol)
   Genes: NUDT5

60. ADP-ribose 5-phosphate isomerase
   ADP-ribose <=> ADP-ribulose  (cytosol)
   Genes: RPIA

61. ADP-ribulose diphosphatase
   ADP-ribulose + H2O => AMP + 2 H+ + D-Ribulose 5-phosphate  (cytosol)
   Genes: NUDT5